# Biotin metabolism - Oryza sativa japonica (Japanese rice) (RAPDB)
KEGG pathway dosa00780
Organism: Oryza sativa japonica (Japanese rice) (RAPDB) (Eukaryotes > Plants > Monocots > Grass family)
Genes are placed on KEGG's reference pathway by orthology. The organism may not use every step.
Class: Metabolism > Metabolism of cofactors and vitamins

Biotin (vitamin H or vitamin B7) is the essential cofactor of biotin-dependent carboxylases, such as pyruvate carboxylase and acetyl-CoA carboxylase. Mammals cannot synthesize biotin, while in bacteria, fungi, and plants it is synthesized from pimelate thioester through different pathways. In E. coli and many organisms, pimelate thioester is derived from malonyl-ACP. The pathway starts with the methylation to malonyl-ACP methyl ester, followed by the fatty acid chain elongation cycle to form pimeloyl-ACP methyl ester, which is then demethylated to form pimeloyl-ACP. Pimeloyl-ACP is converted to biotin through the final four steps in the biotin bicyclic ring assembly, which are conserved among biotin-producing organisms. In B. subtilis, biotin is derived from pimeloyl-ACP formed by oxidative cleavage of long-chain acyl-ACPs. Some bacteria synthesize biotin from pimeloyl-CoA derived from pimelate. Biotin is covalently attached to biotin-dependent carboxylase by biotin protein ligase, also known as holocarboxylase synthase in mammals, to form an active holocarboxylase. After degradation of the biotinylated carboxylase into biocytin, it is further degraded by biotinidase to release free biotin, which is recycled in holocarboxylase synthesis. Biotin is catabolized by beta-oxidation of the valeric acid side chain or oxidation of sulfur in the heterocyclic ring.

[Biotin biosynthesis, pimeloyl-ACP/CoA => biotin (module M00123, complete in this genome)]
1. Pimeloyl-[acyl-carrier protein] => 8-Amino-7-oxononanoate. Pimeloyl-[acyl-carrier protein] + L-Alanine <=> 8-Amino-7-oxononanoate + Acyl-carrier protein + CO2 (R10124, EC 2.3.1.47). Catalysed by 8-amino-7-oxononanoate synthase: Os01g0736400, (RAP-DB) Os10g0560900 (Os10g0560900).
2. New starting compound: Pimeloyl-CoA => 8-Amino-7-oxononanoate. Pimeloyl-CoA + L-Alanine <=> 8-Amino-7-oxononanoate + CoA + CO2 (R03210, EC 2.3.1.47). Catalysed by 8-amino-7-oxononanoate synthase: Os01g0736400, (RAP-DB) Os10g0560900.
3. 8-Amino-7-oxononanoate => 7,8-Diaminononanoate. S-Adenosyl-L-methionine + 8-Amino-7-oxononanoate <=> S-Adenosyl-4-methylthio-2-oxobutanoate + 7,8-Diaminononanoate (R03231, EC 2.6.1.62). Catalysed by bifunctional dethiobiotin synthetase / spermidine---8-amino-7-oxononanoate transaminase: (RAP-DB) Os08g0245400 (Os08g0245400).
4. 7,8-Diaminononanoate => Dethiobiotin. ATP + 7,8-Diaminononanoate + CO2 <=> ADP + Orthophosphate + Dethiobiotin (R03182, EC 6.3.3.3). Catalysed by bifunctional dethiobiotin synthetase / spermidine---8-amino-7-oxononanoate transaminase: (RAP-DB) Os08g0245400.
5. Dethiobiotin => Biotin. Dethiobiotin + Sulfur donor + 2 S-Adenosyl-L-methionine + 2 e- + 2 H+ <=> Biotin + 2 L-Methionine + 2 5'-Deoxyadenosine (R01078, EC 2.8.1.6). Catalysed by biotin synthase: (RAP-DB) Os08g0540100 (Os08g0540100).

[Pimeloyl-ACP biosynthesis, BioC-BioH pathway, malonyl-ACP => pimeloyl-ACP (module M00572, partly present)]
1. Malonyl-[acyl-carrier protein] => Malonyl-[acp] methyl ester. Reaction R09543. No gene is listed for this step.
2. Malonyl-[acp] methyl ester => 3-Ketoglutaryl-[acp] methyl ester. Malonyl-[acp] methyl ester + Malonyl-[acyl-carrier protein] <=> 3-Ketoglutaryl-[acp] methyl ester + CO2 + Acyl-carrier protein (R10115, EC 2.3.1.179). Catalysed by 3-oxoacyl-[acyl-carrier-protein] synthase II: (RAP-DB) Os02g0196900 (Os02g0196900), (RAP-DB) Os04g0445700 (Os04g0445700), (RAP-DB) Os06g0196600 (Os06g0196600), (RAP-DB) Os07g0616200 (Os07g0616200).
3. 3-Ketoglutaryl-[acp] methyl ester => 3-Hydroxyglutaryl-[acp] methyl ester. 3-Ketoglutaryl-[acp] methyl ester + NADPH + H+ <=> 3-Hydroxyglutaryl-[acp] methyl ester + NADP+ (R10116, EC 1.1.1.100). Catalysed by 3-oxoacyl-[acyl-carrier protein] reductase: (RAP-DB) Os03g0748100 (Os03g0748100), (RAP-DB) Os04g0376300 (Os04g0376300), (RAP-DB) Os06g0185100 (Os06g0185100), (RAP-DB) Os07g0170000 (Os07g0170000), Os07g0170033, (RAP-DB) Os07g0561500 (Os07g0561500), (RAP-DB) Os10g0456100 (Os10g0456100), (RAP-DB) Os12g0242700 (Os12g0242700).
4. 3-Hydroxyglutaryl-[acp] methyl ester => Enoylglutaryl-[acp] methyl ester. 3-Hydroxyglutaryl-[acp] methyl ester <=> Enoylglutaryl-[acp] methyl ester + H2O (R10117, EC 4.2.1.59). Catalysed by 3-hydroxyacyl-[acyl-carrier-protein] dehydratase: (RAP-DB) Os05g0435700 (Os05g0435700), (RAP-DB) Os08g0225000 (Os08g0225000).
5. Enoylglutaryl-[acp] methyl ester => Glutaryl-[acp] methyl ester. Enoylglutaryl-[acp] methyl ester + NADPH + H+ <=> Glutaryl-[acp] methyl ester + NADP+ (R10118, EC 1.3.1.10). Catalysed by enoyl-[acyl-carrier protein] reductase I: (RAP-DB) Os08g0327400 (Os08g0327400), (RAP-DB) Os09g0277800 (Os09g0277800).
6. Glutaryl-[acp] methyl ester => 3-Ketopimeloyl-[acp] methyl ester. Glutaryl-[acp] methyl ester + Malonyl-[acyl-carrier protein] <=> 3-Ketopimeloyl-[acp] methyl ester + CO2 + Acyl-carrier protein (R10119, EC 2.3.1.179). Catalysed by 3-oxoacyl-[acyl-carrier-protein] synthase II: (RAP-DB) Os02g0196900, (RAP-DB) Os04g0445700, (RAP-DB) Os06g0196600, (RAP-DB) Os07g0616200.
7. 3-Ketopimeloyl-[acp] methyl ester => 3-Hydroxypimeloyl-[acp] methyl ester. 3-Ketopimeloyl-[acp] methyl ester + NADPH + H+ <=> 3-Hydroxypimeloyl-[acp] methyl ester + NADP+ (R10120, EC 1.1.1.100). Catalysed by 3-oxoacyl-[acyl-carrier protein] reductase: (RAP-DB) Os03g0748100, (RAP-DB) Os04g0376300, (RAP-DB) Os06g0185100, (RAP-DB) Os07g0170000, Os07g0170033, (RAP-DB) Os07g0561500, (RAP-DB) Os10g0456100, (RAP-DB) Os12g0242700.
8. 3-Hydroxypimeloyl-[acp] methyl ester => Enoylpimeloyl-[acp] methyl ester. 3-Hydroxypimeloyl-[acp] methyl ester <=> Enoylpimeloyl-[acp] methyl ester + H2O (R10121, EC 4.2.1.59). Catalysed by 3-hydroxyacyl-[acyl-carrier-protein] dehydratase: (RAP-DB) Os05g0435700, (RAP-DB) Os08g0225000.
9. Enoylpimeloyl-[acp] methyl ester => Pimeloyl-[acyl-carrier protein] methyl ester. Enoylpimeloyl-[acp] methyl ester + NADPH + H+ <=> Pimeloyl-[acyl-carrier protein] methyl ester + NADP+ (R10122, EC 1.3.1.10). Catalysed by enoyl-[acyl-carrier protein] reductase I: (RAP-DB) Os08g0327400, (RAP-DB) Os09g0277800.
10. Pimeloyl-[acyl-carrier protein] methyl ester => Pimeloyl-[acyl-carrier protein]. Reaction R09725. No gene is listed for this step.

[Further reactions]
  8-Amino-7-(carboxyamino)nonanoate => Dethiobiotin. 8-Amino-7-(carboxyamino)nonanoate + ATP <=> Dethiobiotin + ADP + Orthophosphate (R12934, EC 6.3.3.3). Catalysed by bifunctional dethiobiotin synthetase / spermidine---8-amino-7-oxononanoate transaminase: (RAP-DB) Os08g0245400.
  8-Amino-7-oxononanoate => 7,8-Diaminononanoate. Spermidine + 8-Amino-7-oxononanoate <=> N-(3-Aminopropyl)-4-aminobutanal + 7,8-Diaminononanoate (R13517, EC 2.6.1.127). Catalysed by bifunctional dethiobiotin synthetase / spermidine---8-amino-7-oxononanoate transaminase: (RAP-DB) Os08g0245400.

[Compounds on the reference map, across all species]
L-Lysine; Urea; Biotin; 7,8-Diaminononanoate; Pimeloyl-CoA; 8-Amino-7-oxononanoate; Malonyl-[acyl-carrier protein]; Biotinyl-CoA; Dethiobiotin; Pimelate; Biocytin; Biotinyl-5'-AMP; Holo-[carboxylase]; Malonyl-[acp] methyl ester; Pimeloyl-[acyl-carrier protein]; Pimeloyl-[acyl-carrier protein] methyl ester; 3-Ketoglutaryl-[acp] methyl ester; 3-Hydroxyglutaryl-[acp] methyl ester; Enoylglutaryl-[acp] methyl ester; Glutaryl-[acp] methyl ester; 3-Ketopimeloyl-[acp] methyl ester; 3-Hydroxypimeloyl-[acp] methyl ester; Enoylpimeloyl-[acp] methyl ester; Bisnorbiotin; Tetranorbiotin; Biotin sulfoxide; Biotin sulfone; Long-chain acyl-[acyl-carrier protein]

[Modules complete in this genome]
  Biotin biosynthesis, pimeloyl-ACP/CoA => biotin (M00123)

[References]
  Lin S and Cronan JE. Closing in on complete pathways of biotin biosynthesis. Mol Biosyst 7:1811-21 (2011) doi:10.1039/c1mb05022b
  Lin S and Cronan JE. The BioC O-methyltransferase catalyzes methyl esterification of malonyl-acyl carrier protein, an essential step in biotin synthesis. J Biol Chem 287:37010-20 (2012) doi:10.1074/jbc.M112.410290
  Lin S et al. Biotin synthesis begins by hijacking the fatty acid synthetic pathway. Nat Chem Biol 6:682-8 (2010) doi:10.1038/nchembio.420
  Cronan JE and Lin S. Synthesis of the alpha,omega-dicarboxylic acid precursor of biotin by the canonical fatty acid biosynthetic pathway. Curr Opin Chem Biol 15:407-13 (2011) doi:10.1016/j.cbpa.2011.03.001
  Stok JE and De Voss J. Expression, purification, and characterization of BioI: a carbon-carbon bond cleaving cytochrome P450 involved in biotin biosynthesis in Bacillus subtilis. Arch Biochem Biophys 384:351-60 (2000) doi:10.1006/abbi.2000.2067
  Cryle MJ and Schlichting I. Structural insights from a P450 Carrier Protein complex reveal how specificity is achieved in the P450(BioI) ACP complex. Proc Natl Acad Sci U S A 105:15696-701 (2008) doi:10.1073/pnas.0805983105
  Bower S et al. Cloning, sequencing, and characterization of the Bacillus subtilis biotin biosynthetic operon. J Bacteriol 178:4122-30 (1996) PMID:8763940
  Ploux O et al. Investigation of the first step of biotin biosynthesis in Bacillus sphaericus. Purification and characterization of the pimeloyl-CoA synthase, and uptake of pimelate. Biochem J 287 ( Pt 3):685-90 (1992) PMID:1445232
  Rodionov DA et al. Conservation of the biotin regulon and the BirA regulatory signal in Eubacteria and Archaea. Genome Res 12:1507-16 (2002) doi:10.1101/gr.314502
  Sullivan JT et al. The bio operon on the acquired symbiosis island of Mesorhizobium sp. strain R7A includes a novel gene involved in pimeloyl-CoA synthesis. Microbiology 147:1315-22 (2001) doi:10.1099/00221287-147-5-1315
  Entcheva P et al. Functional analysis of Sinorhizobium meliloti genes involved in biotin synthesis and transport. Appl Environ Microbiol 68:2843-8 (2002) doi:10.1128/AEM.68.6.2843-2848.2002
  Zempleni J et al. Biotin. Biofactors 35:36-46 (2009) doi:10.1002/biof.8
  Zempleni J et al. Identification of biotin sulfone, bisnorbiotin methyl ketone, and tetranorbiotin-l-sulfoxide in human urine. Am J Clin Nutr 65:508-11 (1997) PMID:9022537
  Iwahara S et al. Bacterial degradation of biotin. 3. Metabolism of 14C-carbonyl-labeled biotin. J Biol Chem 244:1393-8 (1969) PMID:5775781
  Pierson DE and Campbell A. Cloning and nucleotide sequence of bisC, the structural gene for biotin sulfoxide reductase in Escherichia coli. J Bacteriol 172:2194-8 (1990) PMID:2180922
  Ezraty B et al. Methionine sulfoxide reduction and assimilation in Escherichia coli: new role for the biotin sulfoxide reductase BisC. J Bacteriol 187:231-7 (2005) doi:10.1128/JB.187.1.231-237.2005
  del Campillo-Campbell A et al. Enzymic reduction of d-biotin d-sulfoxide to d-biotin. Methods Enzymol 62:379-85 (1979) PMID:374979
  Pollock VV and Barber MJ. Biotin sulfoxide reductase. Heterologous expression and characterization of a functional molybdopterin guanine dinucleotide-containing enzyme. J Biol Chem 272:3355-62 (1997) PMID:9013576
  Nelson KJ and Rajagopalan KV. Studies on the interaction of NADPH with Rhodobacter sphaeroides biotin sulfoxide reductase. Biochemistry 43:11226-37 (2004) doi:10.1021/bi0490845
  Pinon V et al. Biotin synthesis in plants. The first committed step of the pathway is catalyzed by a cytosolic 7-keto-8-aminopelargonic acid synthase. Plant Physiol 139:1666-76 (2005) doi:10.1104/pp.105.070144
